Organism: Rattus norvegicus
Category: Metabolic

Description
A triglyceride (TG, triacylglycerol, TAG, or triacylglyceride) is an ester derived from glycerol and three fatty acids. Triglycerides are the main constituents of body fat in humans and other animals, as well as vegetable fat. They are also present in the blood to enable the bidirectional transference of adipose fat and blood glucose from the liver, and are a major component of human skin oils (Wikipedia). De novo biosynthesis of triglycerides is also known as the phosphatidic acid pathway, and it is mainly associated with the liver and adipose tissue. All membrane-localized enzymes are coloured dark green in the image. First, dihydroxyacetone phosphate (or glycerone phosphate) from glycolysis is used by the cytosolic enzyme glycerol-3-phosphate dehydrogenase [NAD(+)] to synthesize sn-glycerol 3-phosphate. Second, the mitochondrial outer membrane enzyme glycerol-3-phosphate acyltransferase esterifies an acyl-group to the sn-1 position of sn-glycerol 3-phosphate to form 1-acyl-sn-glycerol 3-phosphate (lysophosphatidic acid or LPA). The next three steps are localized to the endoplasmic reticulum membrane. The enzyme 1-acyl-sn-glycerol-3-phosphate acyltransferase converts LPA into phosphatidic acid (1,2-diacyl-sn-glycerol 3-phosphate) by esterifying an acyl-group to the sn-2 position of the glycerol backbone. Next, magnesium-dependent phosphatidate phosphatase catalyzes the conversion of phosphatidic acid into diacylglycerol. Last, the enzyme diacylglycerol O-acyltransferase synthesizes triacylglycerol from diacylglycerol and a fatty acyl-CoA.

Proteins
Glycerol-3-phosphate dehydrogenase [NAD(+)] (Gpd1l, D3ZAP9); Glycerol-3-phosphate acyltransferase 2, mitochondrial (Gpat2, D3ZI76); 1-acylglycerol-3-phosphate O-acyltransferase 1; Lipin 2; Diacylglycerol O-acyltransferase 1 (Dgat1, Q9ERM3)

Metabolites
Coenzyme A; DG(21:0/i-12:0/0:0); Dihydroxyacetone phosphate; Glycerol 3-phosphate; Heneicosanoyl-CoA; Hydrogen Ion; Isododecanoyl-CoA; Isoheptadecanoyl-CoA; LPA(21:0/0:0); NAD; NADH; PA(21:0/i-12:0); Phosphate; TG(21:0/i-12:0/i-17:0); Water

Reactions and transport
1. NADH + Dihydroxyacetone phosphate + Hydrogen Ion => NAD + Glycerol 3-phosphate; enzyme: Glycerol-3-phosphate dehydrogenase [NAD(+)], cytoplasmic (Gpd1l)
2. Heneicosanoyl-CoA + Glycerol 3-phosphate => Coenzyme A + LPA(21:0/0:0); enzyme: Glycerol-3-phosphate acyltransferase 2, mitochondrial (Gpat2)
3. Transport: LPA(21:0/0:0) [Mitochondrial Outer Membrane] => LPA(21:0/0:0) [Endoplasmic Reticulum Membrane]
4. LPA(21:0/0:0) + Isododecanoyl-CoA => Coenzyme A + PA(21:0/i-12:0); enzyme: 1-acylglycerol-3-phosphate O-acyltransferase 1
5. PA(21:0/i-12:0) + Water => Phosphate + DG(21:0/i-12:0/0:0); enzyme: Lipin 2
6. Isoheptadecanoyl-CoA + DG(21:0/i-12:0/0:0) => Coenzyme A + TG(21:0/i-12:0/i-17:0); enzyme: Diacylglycerol O-acyltransferase (Dgat1)

Linked pathways
Glycolysis via Dihydroxyacetone phosphate

Pathway: De Novo Triacylglycerol Biosynthesis TG(21:0/i-12:0/i-17:0) (SMP0105980, PW107021)